One subsystem of 1305849.3 (emmamglass/PATHGENN), a genome-scale metabolic model of Enterococcus faecium Aus0085: 3 reactions and 7 genes.
The model file names no subsystems; reactions are grouped by the subsystem or pathway that their identifiers have in BiGG, VMH, KEGG or MetaCyc, so a group may be only a fragment of its pathway.
Identifiers like efc:EFAU004_01009 are KEGG genes, often of other species, which seem to stand in for this genome's matching genes.

reaction | equation | compartment | EC | gene rule | PMID
Transketolase, Putative | D-fructose-6-phosphate + Glyceraldehyde3-phosphate <=> D-Xylulose5-phosphate + D-Erythrose4-phosphate | cytosol | 2.2.1.1 | efc:EFAU004_01009 or apv:Apar_0129 | -
Sedoheptulose 1,7-Bisphosphate D-Glyceraldehyde-3-Phosphate-Lyase | D-Erythrose4-phosphate + Glycerone-phosphate <=> Sedoheptulose 1,7-bisphosphate | cytosol | 4.1.2.-, 4.1.2.13 | efau:EFAU085_00294 or efc:EFAU004_00701 or efc:EFAU004_00695 | -
D-fructose-6-phosphate D-erythrose-4-phosphate-lyase (adding phosphate, acetyl-phosphate-forming) | 6-O-phosphonato-beta-D-fructofuranose + Phosphate => H2O + Acetylphosphate + D-Erythrose4-phosphate | cytosol | 4.1.2.22 | efc:EFAU004_01713 or efc:EFAU004_01712 | -

Subsystem: Carbon fixation in photosynthetic organisms